One subsystem of AGORA2 Cutibacterium acnes HL005PA4, a genome-scale metabolic model of Cutibacterium acnes HL005PA4, version 2.01: 18 reactions and 48 genes.

1. ATP:D-allose 6-phosphotransferase
   D-Allose + ATP ⇌ ADP + D-Allose 6-phosphate + proton  (cytosol)
   Genes: WP_002520522.1

2. D-Fructose 2-phosphate phosphatase
   beta-D-Fructose 2-phosphate + Water ⇌ D-Fructose + proton + hydrogenphosphate  (cytosol)
   Genes: WP_032500099.1

3. Hexokinase (D-Fructose:ATP), EC 2.7.1.1, 2.7.1.4
   ATP + D-Fructose → ADP + D-Fructose 6-phosphate + proton  (cytosol)

4. ADP:D-fructose-6-phosphate 1-phosphotransferase
   ADP + D-Fructose 6-phosphate ⇌ AMP + D-Fructose 1,6-bisphosphate + proton  (cytosol)
   Genes: WP_002515739.1 or WP_002524936.1 or HMPREF9597_RS08795 or HMPREF9597_RS05860

5. Mannose-6-Phosphate Isomerase, EC 5.3.1.8
   D-Mannose 6-phosphate ⇌ D-Fructose 6-phosphate  (cytosol)
   Genes: (HMPREF9597_RS08840 or HMPREF9597_RS09645 or HMPREF9597_RS06780) or (WP_002547646.1 or WP_002515893.1)

6. Ketohexokinase, EC 2.7.1.3
   ATP + D-Fructose → ADP + D-Fructose 1-phosphate + proton  (cytosol)
   Genes: HMPREF9597_RS00630

7. D-Fructose 1-Phosphate D-Glyceraldehyde-3-Phosphate-Lyase, EC 4.1.2.13
   D-Fructose 1-phosphate ⇌ Dihydroxyacetone phosphate + D-Glyceraldehyde  (cytosol)
   Genes: HMPREF9597_RS09395

8. Triokinase, EC 2.7.1.28
   ATP + D-Glyceraldehyde → ADP + Glyceraldehyde 3-phosphate + proton  (cytosol)
   Genes: HMPREF9597_RS0111275 or HMPREF9597_RS10735 or HMPREF9597_RS04185 or HMPREF9597_RS11995 or HMPREF9597_RS01200 or WP_073842130.1 or HMPREF9597_RS04470 or HMPREF9597_RS05260 or HMPREF9597_RS12330 or HMPREF9597_RS04175 or HMPREF9597_RS12260 or HMPREF9597_RS12445 or HMPREF9597_RS12105 or HMPREF9597_RS09140 or HMPREF9597_RS04130 or HMPREF9597_RS08025 or HMPREF9597_RS08675 or HMPREF9597_RS07720 or HMPREF9597_RS0111445 or HMPREF9597_RS0111465

9. xylose isomerase, EC 5.3.1.5
   D-glucose ⇌ D-Fructose  (cytosol)
   Genes: HMPREF9597_RS09890 or WP_002524466.1

10. ATP:erythritol 4-phosphotransferase
   ATP + Erythritol ⇌ ADP + D-Erythritol 4-phosphate  (cytosol)
   Genes: HMPREF9597_RS09115 or WP_002524547.1

11. Fructose-2, 6-Bisphosphate 2-Phosphatase, EC 3.1.3.46
   beta-D-fructofuranose 2,6-bisphosphate(4-) + Water → D-Fructose 6-phosphate + hydrogenphosphate  (cytosol)
   Genes: HMPREF9597_RS09715 or HMPREF9597_RS09720

12. Fucokinase, EC 2.7.1.52
   ATP + L-fucose → ADP + L-Fucose 1-phosphate + proton  (cytosol)
   Genes: HMPREF9597_RS08155 or WP_002550552.1

13. mannose-1-phosphate guanylyltransferase, EC 2.7.7.13
   GTP + proton + D-Mannose 1-phosphate → GDP-alpha-D-mannose(2-) + Diphosphate  (cytosol)
   Genes: (HMPREF9597_RS00155 or WP_002524863.1) or (HMPREF9597_RS00155 or WP_002524863.1)

14. mannitol:NAD+ 1-oxidoreductase
   D-Mannitol + Nicotinamide adenine dinucleotide ⇌ proton + D-Mannose + Nicotinamide adenine dinucleotide - reduced  (cytosol)
   Genes: WP_002518532.1

15. Hexokinase (D-Mannose:ATP), EC 2.7.1.1, 2.7.1.7
   ATP + D-Mannose → ADP + proton + D-Mannose 6-phosphate  (cytosol)

16. Phosphomannomutase, EC 5.4.2.8
   D-Mannose 1-phosphate ⇌ D-Mannose 6-phosphate  (cytosol)
   Genes: WP_002516528.1

17. D-Sorbitol Dehydrogenase (D-Fructose Producing), EC 1.1.1.14, 1.1.1.15
   Nicotinamide adenine dinucleotide + D-glucitol → D-Fructose + proton + Nicotinamide adenine dinucleotide - reduced  (cytosol)
   Genes: HMPREF9597_RS04405

18. salicylaldehyde:NAD+ oxidoreductase
   Water + Nicotinamide adenine dinucleotide + Salicylaldehyde ⇌ 2 proton + Nicotinamide adenine dinucleotide - reduced + Salicylic acid, o-Hydroxybenzoic acid  (cytosol)
   Genes: HMPREF9597_RS07375 or WP_002517116.1

Genes: WP_002520522.1, WP_002515739.1, WP_002524936.1, HMPREF9597_RS08795, HMPREF9597_RS05860, WP_032500099.1, HMPREF9597_RS09115, WP_002524547.1, HMPREF9597_RS09395, HMPREF9597_RS09715, HMPREF9597_RS09720, HMPREF9597_RS08155, WP_002550552.1, HMPREF9597_RS00630, HMPREF9597_RS00155, WP_002524863.1, HMPREF9597_RS08840, HMPREF9597_RS09645, HMPREF9597_RS06780, WP_002547646.1, WP_002515893.1, WP_002518532.1, WP_002516528.1, HMPREF9597_RS04405, HMPREF9597_RS07375, WP_002517116.1, HMPREF9597_RS0111275, HMPREF9597_RS10735, HMPREF9597_RS04185, HMPREF9597_RS11995, HMPREF9597_RS01200, WP_073842130.1, HMPREF9597_RS04470, HMPREF9597_RS05260, HMPREF9597_RS12330, HMPREF9597_RS04175, HMPREF9597_RS12260, HMPREF9597_RS12445, HMPREF9597_RS12105, HMPREF9597_RS09140, HMPREF9597_RS04130, HMPREF9597_RS08025, HMPREF9597_RS08675, HMPREF9597_RS07720, HMPREF9597_RS0111445, HMPREF9597_RS0111465, HMPREF9597_RS09890, WP_002524466.1

Subsystem: Fructose and mannose metabolism